One subsystem of model (SysBioChalmers/EnzymeConstrained_humanModels), a genome-scale metabolic model of Homo sapiens: 387 reactions and 58 genes (part 2 of 3).

134. Beta Oxidation of Long Chain Fatty Acid, EC 4.2.1.74
   (9Z,12Z,15Z,18Z)-tetracosatetraenoyl-CoA + CoA + H2O + NAD+ + O2 -> acetyl-CoA + H+ + H2O2 + NADH + (7Z,10Z,13Z,16Z)-docosatetraenoyl-CoA  (peroxisome)
   Genes: (ACAA1 and HSD17B4 and ACOX1) or (ACAA1 and EHHADH and ACOX1)

135. Beta Oxidation of Long Chain Fatty Acid, EC 4.2.1.74
   (9Z,12Z,15Z,18Z,21Z)-tetracosapentaenoyl-CoA + CoA + H2O + NAD+ + O2 -> acetyl-CoA + H+ + H2O2 + NADH + (7Z,10Z,13Z,16Z,19Z)-docosapentaenoyl-CoA  (peroxisome)
   Genes: (ACAA1 and HSD17B4 and ACOX1) or (ACAA1 and EHHADH and ACOX1)

136. Beta Oxidation of Long Chain Fatty Acid, EC 4.2.1.74
   (6Z,9Z,12Z,15Z,18Z)-tetracosapentaenoyl-CoA + CoA + H2O + NAD+ + O2 -> (4Z,7Z,10Z,13Z,16Z)-docosapentaenoyl-CoA + acetyl-CoA + H+ + H2O2 + NADH  (peroxisome)
   Genes: (ACAA1 and HSD17B4 and ACOX1) or (ACAA1 and EHHADH and ACOX1)

137. Beta Oxidation of Long Chain Fatty Acid, EC 4.2.1.74
   (4Z,7Z,10Z,13Z,16Z)-docosapentaenoyl-CoA + CoA + H2O + NAD+ + O2 -> acetyl-CoA + H+ + H2O2 + NADH + (5Z,8Z,11Z,14Z,17Z)-eicosapentaenoyl-CoA  (peroxisome)
   Genes: (ACAA1 and HSD17B4 and ACOX1) or (ACAA1 and EHHADH and ACOX1)

138. Beta Oxidation of Long Chain Fatty Acid, EC 4.2.1.74
   CoA + H2O + NAD+ + (5Z,8Z,11Z,14Z,17Z)-eicosapentaenoyl-CoA -> acetyl-CoA + H+ + NADH + (6Z,9Z,12Z,15Z)-octadecatetraenoyl-CoA  (peroxisome)
   Genes: (ACAA1 and EHHADH and ACOX1) or (ACAA1 and HSD17B4 and ACOX1)

139. Beta Oxidation of Long Chain Fatty Acid, EC 4.2.1.74
   5 CoA + 5 H2O + 5 NAD+ + O2 + (6Z,9Z,12Z,15Z)-octadecatetraenoyl-CoA -> 5 acetyl-CoA + 5 H+ + H2O2 + 5 NADH + octanoyl-CoA  (peroxisome)
   Genes: (ACAA1 and HSD17B4 and ACOX1) or (ACAA1 and EHHADH and ACOX1)

140. Fatty Acid Beta Oxidation (C8->C6), Peroxisomal
   CoA + H2O + NAD+ + O2 + octanoyl-CoA -> acetyl-CoA + H+ + H2O2 + hexanoyl-CoA + NADH  (peroxisome)
   Genes: ACAA1 and EHHADH and HSD17B4 and ACOX1
   Evidence: PMID 11411544

141. Fatty Acid Beta Oxidation (C6->C4), Peroxisomal
   CoA + H2O + hexanoyl-CoA + NAD+ + O2 -> acetyl-CoA + butyryl-CoA + H+ + H2O2 + NADH  (peroxisome)
   Genes: ACAA1 and EHHADH and HSD17B4 and ACOX1
   Evidence: PMID 11356164

142. Fatty Acid Beta Oxidation (C18:4->C16:4), Peroxisomal
   CoA + H2O + NAD+ + O2 + (6Z,9Z,12Z,15Z)-octadecatetraenoyl-CoA -> acetyl-CoA + H+ + H2O2 + NADH + 4,7,10,13-Hexadecatetraenoyl Coenzyme A  (peroxisome)
   Genes: ACAA1 and EHHADH and HSD17B4 and ACOX1
   Evidence: PMID 20558530

143. Fatty Acid Beta Oxidation (C16:4->C16:5), Peroxisomal
   O2 + 4,7,10,13-Hexadecatetraenoyl Coenzyme A -> H2O2 + 2,4,7,10,13-Hexadecapentaenoyl Coenzyme A  (peroxisome)
   Genes: ACOX1
   Evidence: PMID 18536048, 17458872

144. Fatty Acid Beta Oxidation (C16:5->C16:4), Peroxisomal
   H+ + NADPH + 2,4,7,10,13-Hexadecapentaenoyl Coenzyme A -> NADP+ + 3,7,10,13-Hexadecatetraenoyl Coenzyme A  (peroxisome)
   Genes: DECR2
   Evidence: PMID 11514237

145. Isomerization (C16:4), Peroxisomal
   3,7,10,13-Hexadecatetraenoyl Coenzyme A -> 2,7,10,13-Hexadecatetraenoyl Coenzyme A  (peroxisome)
   Genes: EHHADH or ECI2
   Evidence: PMID 2303409, 10419495

146. Fatty Acid Beta Oxidation (C16:4->C14:3), Peroxisomal
   CoA + H2O + NAD+ + 2,7,10,13-Hexadecatetraenoyl Coenzyme A -> acetyl-CoA + H+ + NADH + 5,8,11-Tetradecatrienoyl Coenzyme A  (peroxisome)
   Genes: ACAA1 and EHHADH and HSD17B4
   Evidence: PMID 7876265, 20558530

147. Fatty Acid Beta Oxidation (C14:3->C12:3), Peroxisomal
   CoA + H2O + NAD+ + O2 + 5,8,11-Tetradecatrienoyl Coenzyme A -> acetyl-CoA + H+ + H2O2 + NADH + 3,6,9-Dodecatrienoyl Coenzyme A  (peroxisome)
   Genes: ACAA1 and EHHADH and HSD17B4 and ACOX1
   Evidence: PMID 20558530

148. Isomerization (C12:3), Peroxisomal
   3,6,9-Dodecatrienoyl Coenzyme A -> 2,6,9-Dodecatrienoyl Coenzyme A  (peroxisome)
   Genes: EHHADH or ECI2
   Evidence: PMID 2303409, 10419495

149. Fatty Acid Beta Oxidation (C12:3->C10:2), Peroxisomal
   CoA + H2O + NAD+ + 2,6,9-Dodecatrienoyl Coenzyme A -> acetyl-CoA + H+ + NADH + 4,7-Decadienoyl Coenzyme A  (peroxisome)
   Genes: ACAA1 and EHHADH and HSD17B4
   Evidence: PMID 20558530, 20064629

150. Fatty Acid Beta Oxidation (C10:2->C10:3), Peroxisomal
   O2 + 4,7-Decadienoyl Coenzyme A -> H2O2 + 2,4,7-Decatrienoyl Coenzyme A  (peroxisome)
   Genes: ACOX1
   Evidence: PMID 18536048, 17458872

151. Fatty Acid Beta Oxidation (C10:3->C10:2), Peroxisomal
   H+ + NADPH + 2,4,7-Decatrienoyl Coenzyme A -> NADP+ + 3,7-Decadienoyl Coenzyme A  (peroxisome)
   Genes: DECR2
   Evidence: PMID 11514237

152. Isomerization (C10:2), Peroxisomal
   3,7-Decadienoyl Coenzyme A -> 2,7-Decadienoyl Coenzyme A  (peroxisome)
   Genes: EHHADH or ECI2
   Evidence: PMID 2303409, 10419495

153. Fatty Acid Beta Oxidation (C10:2->C8:1), Peroxisomal
   CoA + H2O + NAD+ + 2,7-Decadienoyl Coenzyme A -> acetyl-CoA + H+ + NADH + 5-Octenoyl Coenzyme A  (peroxisome)
   Genes: ACAA1 and EHHADH and HSD17B4
   Evidence: PMID 20558530

154. Fatty Acid Beta Oxidation (C8:1->C6:1), Peroxisomal
   CoA + H2O + NAD+ + O2 + 5-Octenoyl Coenzyme A -> acetyl-CoA + H+ + H2O2 + NADH + 3-Hexenoyl Coenzyme A  (peroxisome)
   Genes: ACAA1 and EHHADH and HSD17B4 and ACOX1
   Evidence: PMID 20558530

155. Isomerization (C6:1), Peroxisomal
   3-Hexenoyl Coenzyme A -> (2E)-hexenoyl-CoA  (peroxisome)
   Genes: EHHADH or ECI2
   Evidence: PMID 2303409, 10419495

156. Fatty Acid Beta Oxidation (C6:1->C4:0), Peroxisomal
   (2E)-hexenoyl-CoA + CoA + H2O + NAD+ -> acetyl-CoA + butyryl-CoA + H+ + NADH  (peroxisome)
   Genes: ACAA1 and EHHADH and HSD17B4
   Evidence: PMID 20064629

157. Fatty Acid Beta Oxidation (C22:5->C22:6), Peroxisomal
   (4Z,7Z,10Z,13Z,16Z)-docosapentaenoyl-CoA + O2 -> H2O2 + 2,4,7,10,13,16-Docosahexenoyl Coenzyme A  (peroxisome)
   Genes: ACOX1
   Evidence: PMID 18536048, 17458872

158. Fatty Acid Beta Oxidation (C22:6->C22:5), Peroxisomal
   H+ + NADPH + 2,4,7,10,13,16-Docosahexenoyl Coenzyme A -> NADP+ + 3,7,10,13,16-Docosapentenoyl Coenzyme A  (peroxisome)
   Genes: DECR2
   Evidence: PMID 11514237

159. Isomerization (C22:5), Peroxisomal
   3,7,10,13,16-Docosapentenoyl Coenzyme A -> 2,7,10,13,16-Docosapentenoyl Coenzyme A  (peroxisome)
   Genes: EHHADH or ECI2
   Evidence: PMID 2303409, 10419495

160. Fatty Acid Beta Oxidation (C22:5->C20:4), Peroxisomal
   CoA + H2O + NAD+ + 2,7,10,13,16-Docosapentenoyl Coenzyme A -> acetyl-CoA + H+ + NADH + 5,8,11,14-Eicosatetraenoyl Coenzyme A  (peroxisome)
   Genes: ACAA1 and EHHADH and HSD17B4
   Evidence: PMID 20064629

161. Fatty Acid Beta Oxidation (C20:4->C20:5), Peroxisomal
   O2 + 5,8,11,14-Eicosatetraenoyl Coenzyme A -> H2O2 + 2,5,8,11,14-Eicosapentaenoyl Coenzyme A  (peroxisome)
   Genes: ACOX1
   Evidence: PMID 18536048, 17458872

162. Fatty Acid Beta Oxidation (C20:5->C18:4), Peroxisomal
   CoA + H2O + NAD+ + 2,5,8,11,14-Eicosapentaenoyl Coenzyme A -> acetyl-CoA + H+ + NADH + 3,6,9,12-Octadecatetraenoyl Coenzyme A  (peroxisome)
   Genes: ACAA1 and EHHADH and HSD17B4
   Evidence: PMID 20064629

163. Isomerization (C18:4), Peroxisomal
   3,6,9,12-Octadecatetraenoyl Coenzyme A -> 2,6,9,12-Octadecatetraenoyl Coenzyme A  (peroxisome)
   Genes: EHHADH or ECI2
   Evidence: PMID 2303409, 10419495

164. Fatty Acid Beta Oxidation (C18:4->C16:3), Peroxisomal
   CoA + H2O + NAD+ + 2,6,9,12-Octadecatetraenoyl Coenzyme A -> acetyl-CoA + H+ + NADH + 4,7,10-Hexadecatrienoyl Coenzyme A  (peroxisome)
   Genes: ACAA1 and EHHADH and HSD17B4
   Evidence: PMID 20064629

165. Fatty Acid Beta Oxidation (C16:3->C16:4), Peroxisomal
   O2 + 4,7,10-Hexadecatrienoyl Coenzyme A -> H2O2 + 2,4,7,10-Hexadecatetraenoyl Coenzyme A  (peroxisome)
   Genes: ACOX1
   Evidence: PMID 18536048, 17458872

166. Fatty Acid Beta Oxidation (C16:4->C16:3), Peroxisomal
   H+ + NADPH + 2,4,7,10-Hexadecatetraenoyl Coenzyme A -> NADP+ + 3,7,10-Hexadecatrienoyl Coenzyme A  (peroxisome)
   Genes: DECR2
   Evidence: PMID 11514237

167. Isomerization (C16:3), Peroxisomal
   3,7,10-Hexadecatrienoyl Coenzyme A -> 2,7,10-Hexadecatrienoyl Coenzyme A  (peroxisome)
   Genes: EHHADH or ECI2
   Evidence: PMID 2303409, 10419495

168. Fatty Acid Beta Oxidation (C16:3->C14:2), Peroxisomal
   CoA + H2O + NAD+ + 2,7,10-Hexadecatrienoyl Coenzyme A -> acetyl-CoA + H+ + NADH + 5,8-Tetradecadienoyl Coenzyme A  (peroxisome)
   Genes: ACAA1 and EHHADH and HSD17B4
   Evidence: PMID 20558530

169. Fatty Acid Beta Oxidation (C14:2->C12:2), Peroxisomal
   CoA + H2O + NAD+ + O2 + 5,8-Tetradecadienoyl Coenzyme A -> acetyl-CoA + H+ + H2O2 + NADH + 3,6-Dodecadienoyl Coenzyme A  (peroxisome)
   Genes: ACAA1 and EHHADH and HSD17B4 and ACOX1
   Evidence: PMID 20558530

170. Isomerization (C12:2), Peroxisomal
   3,6-Dodecadienoyl Coenzyme A -> 2,6-Dodecadienoyl Coenzyme A  (peroxisome)
   Genes: EHHADH or ECI2
   Evidence: PMID 2303409, 10419495

171. Fatty Acid Beta Oxidation (C12:2->C10:1), Peroxisomal
   CoA + H2O + NAD+ + 2,6-Dodecadienoyl Coenzyme A -> 4-cis-decenoyl-CoA + acetyl-CoA + H+ + NADH  (peroxisome)
   Genes: ACAA1 and EHHADH and HSD17B4
   Evidence: PMID 20558530

172. RE1519X, EC 1.3.99.13
   4-cis-decenoyl-CoA + FAD <-> 2-trans-4-cis-decadienoyl-CoA + FADH2  (peroxisome)
   Genes: ACOX3 or ACOX1
   Evidence: PMID 10407780, 11356167, 8973539

173. Fatty Acid Beta Oxidation (C10:2->C10:1), Peroxisomal
   2-trans-4-cis-decadienoyl-CoA + H+ + NADPH -> NADP+ + trans-3-decenoyl-CoA  (peroxisome)
   Genes: DECR2
   Evidence: PMID 11514237

174. Fatty Acid Beta Oxidation (C10:1->C10:2), Peroxisomal
   4-cis-decenoyl-CoA + O2 -> 2-trans-4-cis-decadienoyl-CoA + H2O2  (peroxisome)
   Genes: ACOX1
   Evidence: PMID 18536048, 17458872

175. Beta Oxidation of Long Chain Fatty Acid, EC 4.2.1.74
   (6Z,9Z,12Z,15Z,18Z,21Z)-tetracosahexaenoyl-CoA + CoA + H2O + NAD+ + O2 -> (4Z,7Z,10Z,13Z,16Z,19Z)-docosahexaenoyl-CoA + acetyl-CoA + H+ + H2O2 + NADH  (peroxisome)
   Genes: (ACAA1 and HSD17B4 and ACOX1) or (ACAA1 and EHHADH and ACOX1)

176. Beta Oxidation of Long Chain Fatty Acid, EC 4.2.1.74
   (4Z,7Z,10Z,13Z,16Z,19Z)-docosahexaenoyl-CoA + CoA + H2O + NAD+ -> acetyl-CoA + H+ + NADH + (5Z,8Z,11Z,14Z,17Z)-eicosapentaenoyl-CoA  (peroxisome)
   Genes: (ACAA1 and HSD17B4 and ACOX1) or (ACAA1 and EHHADH and ACOX1)

177. Beta Oxidation of Long Chain Fatty Acid, EC 4.2.1.74
   CoA + H2O + hexacosanoyl-CoA + NAD+ + O2 -> acetyl-CoA + H+ + H2O2 + NADH + tetracosanoyl-CoA  (peroxisome)
   Genes: (ACAA1 and HSD17B4 and ACOX1) or (ACAA1 and EHHADH and ACOX1)

178. Beta Oxidation of Long Chain Fatty Acid, EC 4.2.1.74
   2 CoA + 2 H2O + 2 NAD+ + 2 O2 + tetracosanoyl-CoA -> 2 acetyl-CoA + eicosanoyl-CoA + 2 H+ + 2 H2O2 + 2 NADH  (peroxisome)
   Genes: (ACAA1 and HSD17B4 and ACOX1) or (ACAA1 and EHHADH and ACOX1)

179. Beta Oxidation of Long Chain Fatty Acid, EC 4.2.1.74
   CoA + eicosanoyl-CoA + H2O + NAD+ + O2 -> acetyl-CoA + H+ + H2O2 + NADH + stearoyl-CoA  (peroxisome)
   Genes: (ACAA1 and HSD17B4 and ACOX1) or (ACAA1 and EHHADH and ACOX1)

180. Beta Oxidation of Long Chain Fatty Acid, EC 2.3.1.16
   CoA + H2O + NAD+ + O2 + stearoyl-CoA -> acetyl-CoA + H+ + H2O2 + NADH + palmitoyl-CoA  (peroxisome)
   Genes: (ACAA1 and HSD17B4 and ACOX1) or (ACAA1 and EHHADH and ACOX1)

181. Beta Oxidation of Long Chain Fatty Acid, EC 4.2.1.74
   4 CoA + 4 H2O + 4 NAD+ + 4 O2 + palmitoyl-CoA -> 4 acetyl-CoA + 4 H+ + 4 H2O2 + 4 NADH + octanoyl-CoA  (peroxisome)
   Genes: (ACAA1 and HSD17B4 and ACOX1) or (ACAA1 and EHHADH and ACOX1)

182. Palmitoyl Coenzyme A:L-Carnitine O-Palmitoyltransferase, EC 2.3.1.21
   L-carnitine + palmitoyl-CoA <-> CoA + L-palmitoylcarnitine  (peroxisome)
   Genes: CPT1A and CPT2
   Evidence: PMID 1735445, 1988962, 2355017, 6361812, 7892212

183. Fatty Acid Beta Oxidation (C16->C14), Peroxisomal
   CoA + H2O + NAD+ + O2 + palmitoyl-CoA -> acetyl-CoA + H+ + H2O2 + myristoyl-CoA + NADH  (peroxisome)
   Genes: ACAA1 and EHHADH and HSD17B4 and ACOX1
   Evidence: PMID 11411544, 7876265

184. Fatty Acid Beta Oxidation (C14->C12), Peroxisomal
   CoA + H2O + myristoyl-CoA + NAD+ + O2 -> acetyl-CoA + H+ + H2O2 + lauroyl-CoA + NADH  (peroxisome)
   Genes: ACAA1 and EHHADH and HSD17B4 and ACOX1
   Evidence: PMID 11411544

185. Fatty Acid Beta Oxidation (C12->C10), Peroxisomal
   CoA + H2O + lauroyl-CoA + NAD+ + O2 -> acetyl-CoA + decanoyl-CoA + H+ + H2O2 + NADH  (peroxisome)
   Genes: ACAA1 and EHHADH and HSD17B4 and ACOX1
   Evidence: PMID 11411544

186. Fatty Acid Beta Oxidation (C10->C8), Peroxisomal
   CoA + decanoyl-CoA + H2O + NAD+ + O2 -> acetyl-CoA + H+ + H2O2 + NADH + octanoyl-CoA  (peroxisome)
   Genes: ACAA1 and EHHADH and HSD17B4 and ACOX1
   Evidence: PMID 11411544

187. Fatty Acid Beta Oxidation (C24->C22), Peroxisomal
   CoA + H2O + NAD+ + O2 + tetracosanoyl-CoA -> acetyl-CoA + docosanoyl-CoA + H+ + H2O2 + NADH  (peroxisome)
   Genes: ACAA1 and EHHADH and HSD17B4 and ACOX1

188. Fatty Acid Beta Oxidation (C22->C20), Peroxisomal
   CoA + docosanoyl-CoA + H2O + NAD+ + O2 -> acetyl-CoA + eicosanoyl-CoA + H+ + H2O2 + NADH  (peroxisome)
   Genes: ACAA1 and EHHADH and HSD17B4 and ACOX1
   Evidence: PMID 11124748

189. Heptadecanoate Transport into the Mitochondria, EC 1.1.1.88
   heptadecanoylcarnitine [cytosol] <-> heptadecanoylcarnitine [mitochondria]
   Genes: SLC25A20
   Evidence: PMID 14598172

190. Lecithin-Cholesterol Acyltransferase, EC 2.3.1.43
   cholesterol + PC-LD pool -> cholesterol-ester pool + 2-lysolecithin pool  (extracellular)
   Genes: LCAT
   Evidence: PMID 11435418, 11966470

191. Transport into the Mitochondria (Carnitine), EC 4.4.1.5
   (6Z,9Z)-octadecadienoylcarnitine [cytosol] <-> (6Z,9Z)-octadecadienoylcarnitine [mitochondria]
   Genes: SLC25A20

192. Transport into the Mitochondria (Carnitine)
   linoleic-carnitine [cytosol] <-> linoleic-carnitine [mitochondria]
   Genes: SLC25A20

193. Carnitine O-Palmitoyltransferase, EC 2.3.1.21
   L-carnitine + linolenoyl-CoA <-> CoA + Alpha-Linolenyl Carnitine  (cytosol)
   Genes: CPT1A or CPT1B

194. Transport into the Mitochondria (Carnitine)
   Alpha-Linolenyl Carnitine [cytosol] <-> Alpha-Linolenyl Carnitine [mitochondria]
   Genes: SLC25A20

195. Transport into the Mitochondria (Carnitine)
   gamma-linolenoylcarnitine [cytosol] <-> gamma-linolenoylcarnitine [mitochondria]
   Genes: SLC25A20

196. Transport into the Mitochondria from Cytosol (Carnitine)
   O-propanoylcarnitine [cytosol] <-> O-propanoylcarnitine [mitochondria]
   Genes: SLC25A20
   Evidence: PMID 7654220

197. Pentadecanoate Transport into the Mitochondria, EC 4.2.1.17
   pentadecanoylcarnitine [cytosol] <-> pentadecanoylcarnitine [mitochondria]
   Genes: SLC25A20
   Evidence: PMID 14598172

198. Carnitine Fatty-Acyl Transferase, EC 2.3.1.21
   L-carnitine + R Total 2 Coenzyme A <-> CoA + R Total 2 Carnitine  (cytosol)
   Genes: CPT1A or CPT1B
   Evidence: PMID 1988962

199. R Group Transport into the Mitochondria, EC 1.7.14.1
   R Total 2 Carnitine [cytosol] <-> R Total 2 Carnitine [mitochondria]
   Genes: SLC25A20
   Evidence: PMID 14598172

200. Carnitine Fatty-Acyl Transferase, EC 2.3.1.21
   L-carnitine + R Total 3 Coenzyme A <-> CoA + R Total 3 Carnitine  (cytosol)
   Genes: CPT1A or CPT1B
   Evidence: PMID 1988962

201. R Group Transport into the Mitochondria, EC 5.3.1.6
   R Total 3 Carnitine [cytosol] <-> R Total 3 Carnitine [mitochondria]
   Genes: SLC25A20
   Evidence: PMID 14598172

202. Carnitine Fatty-Acyl Transferase, EC 2.3.1.21
   L-carnitine + R Total Coenzyme A <-> CoA + R Total Carnitine  (cytosol)
   Genes: CPT1A or CPT1B
   Evidence: PMID 1988962

203. R Group Transport into the Mitochondria
   R Total Carnitine [cytosol] <-> R Total Carnitine [mitochondria]
   Genes: SLC25A20
   Evidence: PMID 14598172

204. Transport into the Mitochondria (Carnitine), EC 2.4.99.7
   (6Z,9Z,12Z,15Z)-octadecatetraenoylcarnitine [cytosol] <-> (6Z,9Z,12Z,15Z)-octadecatetraenoylcarnitine [mitochondria]
   Genes: SLC25A20

205. Transport into the Mitochondria (Carnitine)
   (9Z,12Z,15Z,18Z,21Z)-tetracosapentaenoylcarnitine [cytosol] <-> (9Z,12Z,15Z,18Z,21Z)-tetracosapentaenoylcarnitine [mitochondria]
   Genes: SLC25A20

206. Transport into the Mitochondria (Carnitine), EC 3.6.1.15
   (6Z,9Z,12Z,15Z,18Z)-tetracosapentaenoylcarnitine [cytosol] <-> (6Z,9Z,12Z,15Z,18Z)-tetracosapentaenoylcarnitine [mitochondria]
   Genes: SLC25A20

207. Transport into the Mitochondria (Carnitine)
   (9Z,12Z,15Z,18Z)-tetracosatetraenoylcarnitine [cytosol] <-> (9Z,12Z,15Z,18Z)-tetracosatetraenoylcarnitine [mitochondria]
   Genes: SLC25A20

208. Transport into the Mitochondria (Carnitine), EC 1.11.1.7
   (5Z,8Z,11Z,14Z,17Z)-eicosapentaenoylcarnitine [cytosol] <-> (5Z,8Z,11Z,14Z,17Z)-eicosapentaenoylcarnitine [mitochondria]
   Genes: SLC25A20

209. Palmitoyl Coenzyme A:L-Carnitine O-Palmitoyltransferase, EC 2.3.1.21
   L-carnitine + linoleoyl-CoA -> CoA + linoleic-carnitine  (peroxisome)
   Genes: CPT1A and CPT2
   Evidence: PMID 1735445, 1988962, 2355017, 6361812, 7892212

210. Long-Chain-Fatty-Acid---Coa Ligase, EC 6.2.1.3
   ATP + CoA + palmitolate -> AMP + PPi + (2E)-hexadecenoyl-CoA  (endoplasmic reticulum)
   Genes: ACSL4 or ACSL3 or SLC27A2 or ACSL1 or ACSL5
   Evidence: PMID 8584017

211. Long-Chain-Fatty-Acid---Coa Ligase, EC 6.2.1.3
   ATP + CoA + palmitolate -> AMP + PPi + (2E)-hexadecenoyl-CoA  (cytosol)
   Genes: ACSL4 or ACSL3 or SLC27A2 or ACSL1 or ACSL5
   Evidence: PMID 8584017

212. Carnitine O-Palmitoyltransferase, EC 2.3.1.21
   L-carnitine + (2E)-hexadecenoyl-CoA <-> CoA + hexadecenoylcarnitine(9)  (cytosol)
   Genes: CPT1A or CPT1B

213. C161 Transport into the Mitochondria, EC 2.3.1.21
   hexadecenoylcarnitine(9) [cytosol] <-> hexadecenoylcarnitine(9) [mitochondria]
   Genes: SLC25A20

214. Long-Chain-Fatty-Acid---Coa Ligase, EC 6.2.1.3
   ATP + CoA + 8 H+ + stearidonic acid -> AMP + PPi + stearoyl-CoA  (endoplasmic reticulum)
   Genes: ACSL4 or ACSL3 or SLC27A2 or ACSL1 or ACSL5
   Evidence: PMID 8584017

215. Long-Chain-Fatty-Acid---Coa Ligase, EC 6.2.1.3
   ATP + CoA + linolenate -> AMP + gamma-linolenoyl-CoA + PPi  (endoplasmic reticulum)
   Genes: ACSL4 or ACSL3 or SLC27A2 or ACSL1 or ACSL5
   Evidence: PMID 8584017

216. Long-Chain-Acyl Coenzyme A Dehydrogenase, EC 2.3.1.86
   3-oxooleoyl-CoA + CoA -> acetyl-CoA + palmitoleoyl-CoA  (mitochondria)
   Genes: (HADHB and ACAA2) or (ACAA1 and HADHB)

217. RE1516X, EC 1.3.99.13
   FAD + linoleoyl-CoA <-> FADH2 + trans,cis,cis-2,9,12-octadecatrienoyl-CoA  (peroxisome)
   Genes: ACOX3 or ACOX1
   Evidence: PMID 10407780, 11356167, 8973539

218. RE1517X, EC 1.3.99.13
   cis,cis-palmito-7,10-dienoyl-CoA + FAD <-> FADH2 + trans,cis,cis-2,7,10-hexadecatrienoyl-CoA  (peroxisome)
   Genes: ACOX3 or ACOX1
   Evidence: PMID 10407780, 11356167, 8973539

219. RE1518X, EC 1.3.99.13
   cis,cis-myristo-5,8-dienoyl-CoA + FAD <-> FADH2 + trans-2-cis,cis-5,8-tetradecatrienoyl-CoA  (peroxisome)
   Genes: ACOX3 or ACOX1
   Evidence: PMID 10407780, 11356167, 8973539

220. Dodecenoyl Coenzyme A Isomerase, EC 5.3.3.8
   cis,cis-3,6-dodecadienoyl-CoA <-> trans,cis-lauro-2,6-dienoyl-CoA  (peroxisome)
   Genes: EHHADH or ECI2
   Evidence: PMID 10407780

221. Long-Chain-Fatty-Acid- Coenzyme A Ligase, EC 6.2.1.3
   ATP + CoA + palmitolate -> AMP + palmitoleoyl-CoA + PPi  (mitochondria)
   Genes: ACSL4 or ACSL3 or ACSL1 or ACSL5
   Evidence: PMID 10479480, 9784915

222. RE2913X, EC 1.3.99.3
   FAD + palmitoleoyl-CoA <-> FADH2 + trans,cis-hexadeca-2,9-dienoyl-CoA  (peroxisome)
   Genes: ACOX3 or ACOX1
   Evidence: PMID 1047780, 11135616, 8973539

223. RE2914X, EC 1.3.99.3
   (7Z)-tetradecenoyl-CoA + FAD <-> FADH2 + trans,cis-myristo-2,7-dienoyl-CoA  (peroxisome)
   Genes: ACOX3 or ACOX1
   Evidence: PMID 1047780, 11135616, 8973539

224. Acyl Coenzyme A Oxidase, EC 1.3.3.6
   cis,cis-myristo-5,8-dienoyl-CoA + O2 -> H2O2 + trans-2-cis,cis-5,8-tetradecatrienoyl-CoA  (mitochondria)
   Genes: ACOX1
   Evidence: PMID 10407780, 7775433

225. Dodecenoyl Coenzyme A Isomerase, EC 5.3.3.8
   trans-2-cis,cis-5,8-tetradecatrienoyl-CoA <-> (3E,5Z,8Z)-Tetradecatrienoyl Coenzyme A  (mitochondria)
   Genes: EHHADH or ECI1 or ECI2
   Evidence: PMID 10407780, 7775433

226. RE3000M, EC 2.3.1.16
   (3E,5Z,8Z)-Tetradecatrienoyl Coenzyme A <-> Trans-2-Cis,Cis-4,8-Tetradecatrienoyl Coenzyme A  (mitochondria)
   Genes: ECH1
   Evidence: PMID 10407780, 7775433

227. 2,4-Dienoyl Coenzyme A Reductase (NADPH), EC 1.3.1.34
   H+ + NADPH + Trans-2-Cis,Cis-4,8-Tetradecatrienoyl Coenzyme A <-> NADP+ + Trans-3-Cis-8-Tetradecadienoyl Coenzyme A  (mitochondria)
   Genes: DECR1
   Evidence: PMID 10407780, 7775433

228. Dodecenoyl Coenzyme A Isomerase, EC 5.3.3.8
   Trans-2-Cis-8-Tetradecadienoyl Coenzyme A <-> Trans-3-Cis-8-Tetradecadienoyl Coenzyme A  (mitochondria)
   Genes: EHHADH or ECI1 or ECI2
   Evidence: PMID 10407780, 7775433

229. Enoyl Coenzyme A Hydratase, EC 4.2.1.17
   H2O + Trans-2-Cis-8-Tetradecadienoyl Coenzyme A <-> (3S)-3-Hydroxy-Cis-8-Tetradecenoyl Coenzyme A  (mitochondria)
   Genes: HADHA or EHHADH or ECHS1 or HADHB
   Evidence: PMID 10407780, 7775433

230. 3-Hydroxyacyl Coenzyme A Dehydrogenase, EC 1.1.1.35
   NAD+ + (3S)-3-Hydroxy-Cis-8-Tetradecenoyl Coenzyme A <-> H+ + NADH + 3-Oxo-Cis-8-Tetradecenoyl Coenzyme A  (mitochondria)
   Genes: HSD17B10 or EHHADH or HSD17B4 or HADH
   Evidence: PMID 10407780, 7775433

231. Phytanate- Coenzyme A Ligase, EC 6.2.1.24
   ATP + CoA + phytanic acid <-> AMP + PPi + 3(S)-Phytanoyl Coenzyme A  (peroxisome)
   Genes: SLC27A2
   Evidence: PMID 11356164

232. Phytanoyl Coenzyme A Dioxygenase, EC 1.14.11.18
   AKG + O2 + 3(S)-Phytanoyl Coenzyme A -> CO2 + succinate + 3(S)-2-Hydroxyphytanoyl Coenzyme A  (peroxisome)
   Genes: PHYH
   Evidence: PMID 8954107

233. RE3072X, EC 1.2.1.3
   3(S)-2-Hydroxyphytanoyl Coenzyme A <-> 2(S)-pristanal + formyl-CoA  (peroxisome)
   Genes: HACL1
   Evidence: PMID 10468558

234. RE3110R, EC 3.3.2.9
   (6Z,9Z,12Z,15Z)-octadecatetraenoyl-CoA + H+ + malonyl-CoA -> CO2 + CoA + 3-keto-eicosa-8,11,14,17-all-cis-tetraenoyl-CoA  (endoplasmic reticulum)
   Genes: ELOVL5 or ELOVL1 or ELOVL6 or ELOVL2
   Evidence: PMID 10970790

235. RE3112R, EC 3.1.3.59
   H+ + NADPH + 3-keto-eicosa-8,11,14,17-all-cis-tetraenoyl-CoA <-> NADP+ + 3(S)-hydroxy-all-cis-8,11,14,17-eicosatetraenoyl-CoA  (endoplasmic reticulum)
   Genes: ELOVL1
   Evidence: PMID 10970790

236. RE3113R
   3(S)-hydroxy-all-cis-8,11,14,17-eicosatetraenoyl-CoA <-> H2O + eicosa-(2E,8Z,11Z,14Z,17Z)-pentaenoyl-CoA  (endoplasmic reticulum)
   Genes: ELOVL1
   Evidence: PMID 10970790

237. RE3106R
   H+ + NADPH + eicosa-(2E,8Z,11Z,14Z,17Z)-pentaenoyl-CoA <-> (8Z,11Z,14Z,17Z)-eicosatetraenoyl-CoA + NADP+  (endoplasmic reticulum)
   Genes: ELOVL1
   Evidence: PMID 10970790

238. RE3170R
   (8Z,11Z,14Z,17Z)-eicosatetraenoyl-CoA + H+ + malonyl-CoA -> CO2 + CoA + 3-oxo-docosa-10,13,16,19-all-cis-tetraenoyl-CoA  (endoplasmic reticulum)
   Genes: ELOVL5 or ELOVL1 or ELOVL6 or ELOVL2
   Evidence: PMID 10970790

239. RE3171R, EC 6.2.1.3
   H+ + NADPH + 3-oxo-docosa-10,13,16,19-all-cis-tetraenoyl-CoA <-> NADP+ + 3(S)-hydroxy-docosa-10,13,16,19-all-cis-tetraenoyl-CoA  (endoplasmic reticulum)
   Genes: ELOVL1
   Evidence: PMID 10970790

240. RE3172R
   3(S)-hydroxy-docosa-10,13,16,19-all-cis-tetraenoyl-CoA <-> H2O + trans,cis,cis,cis,cis-2,10,13,16,19-docosapentaenoyl-CoA  (endoplasmic reticulum)
   Genes: ELOVL1
   Evidence: PMID 10970790

241. RE3169R, EC 1.1.1.35
   H+ + NADPH + trans,cis,cis,cis,cis-2,10,13,16,19-docosapentaenoyl-CoA <-> 10,13,16,19-docosatetraenoyl-CoA + NADP+  (endoplasmic reticulum)
   Genes: ELOVL1
   Evidence: PMID 10970790

242. RE3174R
   10,13,16,19-docosatetraenoyl-CoA + H+ + malonyl-CoA -> CO2 + CoA + 3-oxo-tetracosa-12,15,18,21-all-cis-tetraenoyl-CoA  (endoplasmic reticulum)
   Genes: ELOVL5 or ELOVL1 or ELOVL6 or ELOVL2
   Evidence: PMID 10970790

243. RE3175R
   H+ + NADPH + 3-oxo-tetracosa-12,15,18,21-all-cis-tetraenoyl-CoA <-> NADP+ + 3(S)-hydroxy-tetracosa-12,15,18,21-all-cis-tetraenoyl-CoA  (endoplasmic reticulum)
   Genes: ELOVL1
   Evidence: PMID 10970790

244. RE3176
   3(S)-hydroxy-tetracosa-12,15,18,21-all-cis-tetraenoyl-CoA <-> H2O + trans,cis,cis,cis,cis-2,12,15,18,21-tetracosapentaenoyl-CoA  (endoplasmic reticulum)
   Genes: ELOVL1
   Evidence: PMID 10970790

245. RE3173
   H+ + NADPH + trans,cis,cis,cis,cis-2,12,15,18,21-tetracosapentaenoyl-CoA <-> 12,15,18,21-tetracosatetraenoyl-CoA + NADP+  (endoplasmic reticulum)
   Genes: ELOVL1
   Evidence: PMID 10970790

246. RE3120R, EC 1.2.1.48
   (5Z,8Z,11Z,14Z,17Z)-eicosapentaenoyl-CoA + H+ + malonyl-CoA -> CO2 + CoA + 3-oxo-docosa-7,10,13,16,19-all-cis-pentaenoyl-CoA  (endoplasmic reticulum)
   Genes: ELOVL5 or ELOVL1 or ELOVL6 or ELOVL2
   Evidence: PMID 10970790

247. RE3121R, EC 6.2.1.24
   H+ + NADPH + 3-oxo-docosa-7,10,13,16,19-all-cis-pentaenoyl-CoA <-> NADP+ + 3(S)-hydroxy-docosa-7,10,13,16,19-all-cis-pentaenoyl-CoA  (endoplasmic reticulum)
   Genes: ELOVL1
   Evidence: PMID 10970790

248. RE3122R, EC 1.2.1.48
   3(S)-hydroxy-docosa-7,10,13,16,19-all-cis-pentaenoyl-CoA <-> H2O + 2-trans-7,10,13,16,19-all-cis-docosahexaenoyl-CoA  (endoplasmic reticulum)
   Genes: ELOVL1
   Evidence: PMID 10970790

249. RE3119R, EC 1.14.11.18
   H+ + NADPH + 2-trans-7,10,13,16,19-all-cis-docosahexaenoyl-CoA <-> (7Z,10Z,13Z,16Z,19Z)-docosapentaenoyl-CoA + NADP+  (endoplasmic reticulum)
   Genes: ELOVL1
   Evidence: PMID 10970790

250. RE3147R
   (4Z,7Z,10Z,13Z,16Z,19Z)-docosahexaenoyl-CoA + 3 H+ + NADPH <-> (7Z,10Z,13Z,16Z)-docosatetraenoyl-CoA + NADP+  (endoplasmic reticulum)
   Genes: ELOVL1
   Evidence: PMID 10970790

251. RE3148C
   (7Z,10Z,13Z,16Z)-docosatetraenoyl-CoA + malonyl-CoA -> 3-oxo-tetracosa-9,12,15,18,21-all-cis-pentaenoyl-CoA + CO2 + CoA + H+  (cytosol)
   Genes: ELOVL5 or ELOVL4 or ELOVL6 or ELOVL2
   Evidence: PMID 10970790

252. RE3161R
   H+ + linoleoyl-CoA + malonyl-CoA -> CO2 + CoA + 3-oxoeicosa-cis,cis-11,14-dienoyl-CoA  (endoplasmic reticulum)
   Genes: ELOVL5 or ELOVL1 or ELOVL6 or ELOVL2
   Evidence: PMID 10970790

253. RE3162R
   H+ + NADPH + 3-oxoeicosa-cis,cis-11,14-dienoyl-CoA <-> NADP+ + (3S)-hydroxy-eicosa-cis,cis-11,14-dienoyl-CoA  (endoplasmic reticulum)
   Genes: ELOVL1
   Evidence: PMID 10970790

254. RE3163R
   (3S)-hydroxy-eicosa-cis,cis-11,14-dienoyl-CoA <-> H2O + trans,cis,cis-2,11,14-eicosatrienoyl-CoA  (endoplasmic reticulum)
   Genes: ELOVL1
   Evidence: PMID 10970790

255. RE3164R
   H+ + NADPH + trans,cis,cis-2,11,14-eicosatrienoyl-CoA <-> (11Z,14Z)-eicosadienoyl-CoA + NADP+  (endoplasmic reticulum)
   Genes: ELOVL1
   Evidence: PMID 10970790

256. RE3165R
   dihomo-gamma-linolenoyl-CoA + H+ + malonyl-CoA -> CO2 + CoA + 3-oxo-docosa-cis,cis,cis-10,13,16-trienoyl-CoA  (endoplasmic reticulum)
   Genes: ELOVL5 or ELOVL1 or ELOVL6 or ELOVL2
   Evidence: PMID 10970790

257. RE3166R, EC 6.2.1.3
   H+ + NADPH + 3-oxo-docosa-cis,cis,cis-10,13,16-trienoyl-CoA <-> NADP+ + 3(S)-hydroxy-10,13,16-all-cis-docosatrienoyl-CoA  (endoplasmic reticulum)
   Genes: ELOVL1
   Evidence: PMID 10970790

258. RE3167R, EC 1.3.1.70
   3(S)-hydroxy-10,13,16-all-cis-docosatrienoyl-CoA <-> H2O + trans,cis,cis,cis-2,10,13,16-docosatetraenoyl-CoA  (endoplasmic reticulum)
   Genes: ELOVL1
   Evidence: PMID 10970790

259. RE3168R, EC 2.3.1.16
   H+ + NADPH + trans,cis,cis,cis-2,10,13,16-docosatetraenoyl-CoA <-> 10,13,16-docosatrienoyl-CoA + NADP+  (endoplasmic reticulum)
   Genes: ELOVL1
   Evidence: PMID 10970790

260. Transport of 2-Methylcrotonoyl Coenzyme A into Cytosol
   tiglyl-CoA [mitochondria] <-> tiglyl-CoA [cytosol]
   Genes: DBI
   Evidence: PMID 20511713, 11859412, 16908521, 8001684

261. Production of Tiglylcarnitine
   L-carnitine + tiglyl-CoA <-> CoA + Tiglyl Carnitine  (cytosol)
   Genes: CPT1A or CPT1B
   Evidence: PMID 8930414, 14518824

Subsystem: Fatty acid oxidation